One subsystem of CA2 (SystemsBioinformatics/pub-data), a genome-scale metabolic model of Pseudomonas putida KT2440: 5 reactions and 4 genes.
The model file names no subsystems; reactions are grouped by the subsystem or pathway that their identifiers have in BiGG, VMH, KEGG or MetaCyc, so a group may be only a fragment of its pathway.

1. 4 hydroxyphenylacetate 3 monooxygenase nadh, EC 1.14.14.9
   O2 + H+ + NADH + 4-Hydroxyphenylacetate → H2O + NAD+ + 3-4-Dihydroxyphenylacetate  (cytosol)
   Genes: PP_2697
   Note: RHEA: 16681;16682;16683;16684
KEGG Reaction: R02698
UniPathway Reaction: UCR02698;UER00416
MetaNetX (MNX) Equation: MNXR72011

2. 3 4 dihydroxyphenylacetate 2 3 dioxygenase, EC 1.13.11.15
   O2 + 3-4-Dihydroxyphenylacetate → H+ + 2-Hydroxy-5-carboxymethylmuconate-Semialdehyde  (cytosol)
   Note: BioCyc: META:1.13.11.15-RXN
MetaNetX (MNX) Equation: MNXR56777
KEGG Reaction: R03303
RHEA: 15633;15634;15635;15636
UniPathway Reaction: UCR03303;UER00417

3. 4 carboxy 2 hydroxymuconate 6 semialdehyde dehydrogenase, EC 1.2.1.60
   H2O + NAD+ + 2-Hydroxy-5-carboxymethylmuconate-Semialdehyde → 2 H+ + NADH + 5-Carboxymethyl-2-hydroxymuconate  (cytosol)
   Genes: PP_0665 or PP_3646
   Note: BioCyc: META:CHMS-DEHYDROGENASE-RXN
MetaNetX (MNX) Equation: MNXR56603
KEGG Reaction: R04418
RHEA: 15681;15682;15683;15684
UniPathway Reaction: UCR04418;UER00418

4. 5 carboxymethyl 2 hydroxymuconate delta isomerase, EC 5.3.3.10
   5-Carboxymethyl-2-hydroxymuconate → 5-Carboxy-2-oxohept-3-enedioate  (cytosol)
   Note: KEGG Reaction: R04379
UniPathway Reaction: UCR04379;UER00419
MetaNetX (MNX) Equation: MNXR81415

5. 5 carboxy 2 oxohept 3 enedioate decarboxylation
   H+ + 5-Carboxy-2-oxohept-3-enedioate → 2-Hydroxyhepta-2-4-dienedioate + CO2  (cytosol)
   Genes: PP_5153
   Note: MetaNetX (MNX) Equation: MNXR81414

Genes: PP_0665, PP_3646, PP_2697, PP_5153

Subsystem: 4 hydroxyphenylacetate catabolism